Organism: Saccharomyces cerevisiae
Category: Metabolic

## Description
The biosynthesis of cardiolipin (CL) begins in the endoplasmic reticulum. Glycerone phosphate interacts with an NADPH resulting in the release of NADP and glycerol 3-phosphate. Glycerol 3-phosphate reacts with glycerol-3-phosphate O-acyltransferase resulting in the release of 1-acyl-sn-glycerol 3-phosphate (lysophosphatidic acid or LysoPA). The resulting compound reacts with an acyl-CoA via lysophosphatidate acyltransferase, resulting in the release of a phosphatidic acid (PA or 1,2-diacyl-sn-glycerol 3-phosphate). Phosphatidic acid is transported to the mitochondrial outer membrane. Once in, it gets transported into the mitochondrial inner membrane. The phosphatidic acid reacts with cytidine triphosphate through a phosphatidate cytidyltransferase resulting in the release of a CDP-diacylglycerol (CDP-DG). The resulting compound reacts with a glycerol 3-phosphate through a CDP-diacylglycerol-glycerol-3-phosphate 3-phosphatidyltransferase resulting in the release of cytidine monophosphate and phosphatidylglycerophosphate (PGP). PGP reacts with phosphatidylglycerophosphatase GEP4 resulting in the release of phosphatidylglycerol (PG). PG reacts with a CDP-DG through a cardiolipin synthase resulting in the release of CL and cytidine monophosphate. Cardiolipin remodelling begins with the removal of an acyl chain to form 1-monolysocardiolipin (1-MLCL) via the lipase Cld1p. This is followed by the enzyme Taz1p transferring an acyl chain from a phospholipid (e.g. phosphatidylcholine) to reform cardiolipin.

## Proteins
Glycerol-3-phosphate O-acyltransferase 2 (GPT2, P36148); Glycerol-3-phosphate O-acyltransferase 1 (SCT1, P32784); acyl-CoA:lyso-phospholipid acyltransferase (ALE1, Q08548); Probable 1-acyl-sn-glycerol-3-phosphate acyltransferase (SLC1, P33333); Lipase 4 (TGL4, P36165); Lysophosphatidic acid:oleoyl-CoA acyltransferase 1 (LOA1, Q06508); Lipase 5 (TGL5, Q12043); CDP-diacylglycerol--glycerol-3-phosphate 3-phosphatidyltransferase (PGS1, P25578); Phosphatidate cytidylyltransferase, mitochondrial (TAM41, P53230); Phosphatidylglycerophosphatase GEP4, mitochondrial (GEP4, P38812); Protein UPS1, mitochondrial (UPS1, Q05776); Mitochondrial distribution and morphology protein 34 (MDM34, P53083); Phosphatidate cytidylyltransferase (CDS1, P38221); Mitochondrial distribution and morphology protein 35 (MDM35, O60200); Maintenance of mitochondrial morphology protein 1 (MMM1, P41800); Mitochondrial distribution and morphology protein 10 (MDM10, P18409); Mitochondrial distribution and morphology protein 12 (MDM12, Q92328); Cardiolipin synthase (CMP-forming) (CRD1, Q07560); lipase Cldp1 (CENPK1137D_3078, N1P9W4); transacylase Taz1p (CENPK1137D_1833, N1NWI7)

## Metabolites
(2E)-Hexadecenoyl-CoA; 1-MLCL(0:0/16:0/16:0/16:0); 1-palmitoylglycerol 3-phosphate; 2-MLCL(16:0/16:0/16:0/0:0); CDP-DG(16:0/20:1(11Z)); CDP-DG(16:0/20:1(13Z)); CL(16:0/20:1(11Z)/16:0/20:1(13Z)); Coenzyme A; Cytidine monophosphate; Cytidine triphosphate; Glycerol 3-phosphate; Glycerone phosphate; Hydrogen Ion; NADP; NADPH; PA(16:0/20:1(11Z)); PG(16:0/20:1(11Z)); PGP(16:0/20:1(11Z)); Palmityl-CoA; Phosphate; Pyrophosphate; Water

## Reactions and transport
1. Hydrogen Ion + Glycerone phosphate + NADPH => NADP + Glycerol 3-phosphate
2. (2E)-Hexadecenoyl-CoA + Glycerol 3-phosphate => Coenzyme A + 1-palmitoylglycerol 3-phosphate; enzyme: Glycerol-3-phosphate O-acyltransferase (GPT2, SCT1)
3. Palmityl-CoA + 1-palmitoylglycerol 3-phosphate => Coenzyme A + PA(16:0/20:1(11Z)); enzyme: oleoyl-CoA: lysophosphatidate acyltransferase (LOA1, ALE1, TGL4, SLC1, TGL5)
4. Transport: PA(16:0/20:1(11Z)) [Endoplasmic Reticulum] => PA(16:0/20:1(11Z)) [Mitochondrial Outer Membrane]; transporter: ERMES COMPLEX (MMM1, MDM12, MDM10, MDM34)
5. Transport: PA(16:0/20:1(11Z)) [Mitochondrial Outer Membrane] => PA(16:0/20:1(11Z)) [Inner Membrane]; transporter: Ups1/Mdm35p heterodimer (UPS1, MDM35)
6. Cytidine triphosphate + Hydrogen Ion + PA(16:0/20:1(11Z)) => CDP-DG(16:0/20:1(11Z)) + Pyrophosphate; enzyme: Phosphatidate cytidylyltransferase (CDS1, TAM41); EC 2.7.7.41
7. CDP-DG(16:0/20:1(11Z)) + Glycerol 3-phosphate => Cytidine monophosphate + PGP(16:0/20:1(11Z)) + Hydrogen Ion; enzyme: CDP-diacylglycerol--glycerol-3-phosphate 3-phosphatidyltransferase (PGS1); EC 2.7.8.5
8. PGP(16:0/20:1(11Z)) + Water => PG(16:0/20:1(11Z)) + Phosphate; enzyme: Phosphatidylglycerophosphatase GEP4, mitochondrial (GEP4); EC 3.1.3.27
9. PG(16:0/20:1(11Z)) + CDP-DG(16:0/20:1(13Z)) => Cytidine monophosphate + Hydrogen Ion + CL(16:0/20:1(11Z)/16:0/20:1(13Z)); enzyme: Cardiolipin synthase (CMP-forming) (CRD1); EC 2.7.8.41
10. CL(16:0/20:1(11Z)/16:0/20:1(13Z)) => CL(16:0/20:1(11Z)/16:0/20:1(13Z)) (the change is not specified)
11. CL(16:0/20:1(11Z)/16:0/20:1(13Z)) => 1-MLCL(0:0/16:0/16:0/16:0); enzyme: lipase Cldp1 (CENPK1137D_3078)
12. 1-MLCL(0:0/16:0/16:0/16:0) => 2-MLCL(16:0/16:0/16:0/0:0)
13. 2-MLCL(16:0/16:0/16:0/0:0) => 2-MLCL(16:0/16:0/16:0/0:0) (the change is not specified)
14. 2-MLCL(16:0/16:0/16:0/0:0) => CL(16:0/20:1(11Z)/16:0/20:1(13Z)); enzyme: transacylase Taz1p (CENPK1137D_1833)

## References
PMID 24184646

Pathway: Cardiolipin Biosynthesis CL(16:0/20:1(11Z)/16:0/20:1(13Z)) (SMP0011769, PW012627)